# Biosynthesis of secondary metabolites - Yersinia enterocolitica subsp. palearctica Y11 (serotype:0:3) (part 1 of 3)
KEGG pathway yey01110
Organism: Yersinia enterocolitica subsp. palearctica Y11 (serotype:0:3) (Prokaryotes > Bacteria > Enterobacteria > Yersinia)
Genes are placed on KEGG's reference pathway by orthology. The organism may not use every step.
Class: Pathway map

Heme biosynthesis, plants and bacteria, glutamate => heme (module M00121, complete in this genome):
Step 1: L-Glutamate <=> L-Glutamyl-tRNA(Glu). tRNA(Glu) + L-Glutamate + ATP <=> L-Glutamyl-tRNA(Glu) + Diphosphate + AMP (R05578, EC 6.1.1.17). Catalysed by glutamyl-tRNA synthetase: Y11_00831.
Step 2: L-Glutamyl-tRNA(Glu) <=> (S)-4-Amino-5-oxopentanoate. L-Glutamyl-tRNA(Glu) + NADPH + H+ <=> (S)-4-Amino-5-oxopentanoate + tRNA(Glu) + NADP+ (R04109, EC 1.2.1.70). Catalysed by glutamyl-tRNA reductase: Y11_12561.
Step 3: (S)-4-Amino-5-oxopentanoate <=> 5-Aminolevulinate. 5-Aminolevulinate <=> (S)-4-Amino-5-oxopentanoate (R02272, EC 5.4.3.8). Catalysed by glutamate-1-semialdehyde 2,1-aminomutase: Y11_39661.
Step 4: 5-Aminolevulinate <=> Porphobilinogen. 2 5-Aminolevulinate <=> Porphobilinogen + 2 H2O (R00036, EC 4.2.1.24). Catalysed by porphobilinogen synthase: Y11_34701.
Step 5: Porphobilinogen <=> Hydroxymethylbilane. 4 Porphobilinogen + H2O <=> Hydroxymethylbilane + 4 Ammonia (R00084, EC 2.5.1.61). Catalysed by hydroxymethylbilane synthase: Y11_33861.
Step 6: Hydroxymethylbilane <=> Uroporphyrinogen III. Hydroxymethylbilane <=> Uroporphyrinogen III + H2O (R03165, EC 4.2.1.75). Catalysed by uroporphyrinogen-III synthase: Y11_33851.
Step 7: Uroporphyrinogen III <=> Coproporphyrinogen III. Uroporphyrinogen III <=> Coproporphyrinogen III + 4 CO2 (R03197, EC 4.1.1.37). Catalysed by uroporphyrinogen decarboxylase: Y11_35051.
Step 8: Coproporphyrinogen III <=> Protoporphyrinogen IX. Coproporphyrinogen III + Oxygen <=> Protoporphyrinogen IX + 2 CO2 + 2 H2O (R03220, EC 1.3.3.3). Catalysed by coproporphyrinogen III oxidase: Y11_00461. Alternatively: Coproporphyrinogen III + 2 S-Adenosyl-L-methionine <=> Protoporphyrinogen IX + 2 CO2 + 2 L-Methionine + 2 5'-Deoxyadenosine (R06895, EC 1.3.98.3). Catalysed by oxygen-independent coproporphyrinogen III oxidase: Y11_29381.
Step 9: Protoporphyrinogen IX <=> Protoporphyrin. Protoporphyrinogen IX + 3 Quinone <=> Protoporphyrin + 3 Hydroquinone (R09489, EC 1.3.5.3). Catalysed by menaquinone-dependent protoporphyrinogen oxidase: Y11_34791.
Step 10: Protoporphyrin <=> Heme. Protoporphyrin + Fe2+ <=> Heme + 2 H+ (R00310, EC 4.98.1.1). Catalysed by protoporphyrin/coproporphyrin ferrochelatase: Y11_20001.

Valine/isoleucine biosynthesis, pyruvate => valine / 2-oxobutanoate => isoleucine (module M00019, complete in this genome):
Step 1: Pyruvate <=> (S)-2-Acetolactate. (S)-2-Acetolactate + CO2 <=> 2 Pyruvate (R00226, EC 2.2.1.6). Catalysed by acetolactate synthase I/II/III large subunit: Y11_09271, Y11_31801, Y11_33411, Y11_38911; acetolactate synthase I/III small subunit: Y11_09261, Y11_38921; acetolactate synthase II small subunit: Y11_33421.
Step 2: (S)-2-Acetolactate <=> 3-Hydroxy-3-methyl-2-oxobutanoic acid (R05071, EC 1.1.1.86). Catalysed by ketol-acid reductoisomerase: Y11_33501.
Step 3: 3-Hydroxy-3-methyl-2-oxobutanoic acid <=> (R)-2,3-Dihydroxy-3-methylbutanoate. (R)-2,3-Dihydroxy-3-methylbutanoate + NADP+ <=> 3-Hydroxy-3-methyl-2-oxobutanoic acid + NADPH + H+ (R04440, EC 1.1.1.86). Catalysed by ketol-acid reductoisomerase: Y11_33501.
Alternative to steps 2-3: (S)-2-Acetolactate => (R)-2,3-Dihydroxy-3-methylbutanoate. (R)-2,3-Dihydroxy-3-methylbutanoate + NADP+ <=> (S)-2-Acetolactate + NADPH + H+ (R04439, EC 1.1.1.86). Catalysed by ketol-acid reductoisomerase: Y11_33501.
Step 4: (R)-2,3-Dihydroxy-3-methylbutanoate <=> 3-Methyl-2-oxobutanoic acid. (R)-2,3-Dihydroxy-3-methylbutanoate <=> 3-Methyl-2-oxobutanoic acid + H2O (R04441, EC 4.2.1.9). Catalysed by dihydroxy-acid dehydratase: Y11_33451.
Step 5: 3-Methyl-2-oxobutanoic acid <=> L-Valine. L-Valine + 2-Oxoglutarate <=> 3-Methyl-2-oxobutanoic acid + L-Glutamate (R01214, EC 2.6.1.42). Catalysed by branched-chain amino acid aminotransferase: Y11_33431.
Step 6: New starting compound: 2-Oxobutanoate <=> (S)-2-Aceto-2-hydroxybutanoate. Pyruvate + 2-Oxobutanoate <=> (S)-2-Aceto-2-hydroxybutanoate + CO2 (R08648, EC 2.2.1.6). Catalysed by acetolactate synthase I/II/III large subunit: Y11_09271, Y11_31801, Y11_33411, Y11_38911; acetolactate synthase I/III small subunit: Y11_09261, Y11_38921; acetolactate synthase II small subunit: Y11_33421.
Step 7: (S)-2-Aceto-2-hydroxybutanoate <=> (R)-3-Hydroxy-3-methyl-2-oxopentanoate (R05069, EC 1.1.1.86). Catalysed by ketol-acid reductoisomerase: Y11_33501.
Step 8: (R)-3-Hydroxy-3-methyl-2-oxopentanoate <=> (R)-2,3-Dihydroxy-3-methylpentanoate. (R)-2,3-Dihydroxy-3-methylpentanoate + NADP+ <=> (R)-3-Hydroxy-3-methyl-2-oxopentanoate + NADPH + H+ (R05068, EC 1.1.1.86). Catalysed by ketol-acid reductoisomerase: Y11_33501.
Step 9: (R)-2,3-Dihydroxy-3-methylpentanoate <=> (S)-3-Methyl-2-oxopentanoic acid. (R)-2,3-Dihydroxy-3-methylpentanoate <=> (S)-3-Methyl-2-oxopentanoic acid + H2O (R05070, EC 4.2.1.9). Catalysed by dihydroxy-acid dehydratase: Y11_33451.
Step 10: (S)-3-Methyl-2-oxopentanoic acid <=> L-Isoleucine. L-Isoleucine + 2-Oxoglutarate <=> (S)-3-Methyl-2-oxopentanoic acid + L-Glutamate (R02199, EC 2.6.1.42). Catalysed by branched-chain amino acid aminotransferase: Y11_33431.

Histidine biosynthesis, PRPP => histidine (module M00026, complete in this genome):
Step 1: 5-Phospho-alpha-D-ribose 1-diphosphate <=> 1-(5-Phospho-D-ribosyl)-ATP. 1-(5-Phospho-D-ribosyl)-ATP + Diphosphate <=> ATP + 5-Phospho-alpha-D-ribose 1-diphosphate (R01071, EC 2.4.2.17). Catalysed by ATP phosphoribosyltransferase: Y11_16521.
Step 2: 1-(5-Phospho-D-ribosyl)-ATP <=> Phosphoribosyl-AMP. 1-(5-Phospho-D-ribosyl)-ATP + H2O <=> Phosphoribosyl-AMP + Diphosphate (R04035, EC 3.6.1.31). Catalysed by phosphoribosyl-AMP cyclohydrolase / phosphoribosyl-ATP pyrophosphohydrolase: phosphoribosyl-AMP (Y11_16591).
Step 3: Phosphoribosyl-AMP <=> 5-(5-Phospho-D-ribosylaminoformimino)-1-(5-phosphoribosyl)-imidazole-4-carboxamide. Phosphoribosyl-AMP + H2O <=> 5-(5-Phospho-D-ribosylaminoformimino)-1-(5-phosphoribosyl)-imidazole-4-carboxamide (R04037, EC 3.5.4.19). Catalysed by phosphoribosyl-AMP cyclohydrolase / phosphoribosyl-ATP pyrophosphohydrolase: phosphoribosyl-AMP.
Step 4: 5-(5-Phospho-D-ribosylaminoformimino)-1-(5-phosphoribosyl)-imidazole-4-carboxamide <=> N-(5'-Phospho-D-1'-ribulosylformimino)-5-amino-1-(5''-phospho-D-ribosyl)-4-imidazolecarboxamide (R04640, EC 5.3.1.16). Catalysed by phosphoribosylformimino-5-aminoimidazole carboxamide ribotide isomerase: Y11_16571.
Step 5: N-(5'-Phospho-D-1'-ribulosylformimino)-5-amino-1-(5''-phospho-D-ribosyl)-4-imidazolecarboxamide <=> D-erythro-1-(Imidazol-4-yl)glycerol 3-phosphate. N-(5'-Phospho-D-1'-ribulosylformimino)-5-amino-1-(5''-phospho-D-ribosyl)-4-imidazolecarboxamide + L-Glutamine <=> D-erythro-1-(Imidazol-4-yl)glycerol 3-phosphate + 1-(5'-Phosphoribosyl)-5-amino-4-imidazolecarboxamide + L-Glutamate (R04558, EC 4.3.2.10). Catalysed by imidazole glycerol-phosphate synthase subunit HisF: Y11_16581; imidazole glycerol-phosphate synthase subunit HisH: Y11_16561.
Step 6: D-erythro-1-(Imidazol-4-yl)glycerol 3-phosphate <=> 3-(Imidazol-4-yl)-2-oxopropyl phosphate. D-erythro-1-(Imidazol-4-yl)glycerol 3-phosphate <=> 3-(Imidazol-4-yl)-2-oxopropyl phosphate + H2O (R03457, EC 4.2.1.19). Catalysed by imidazoleglycerol-phosphate dehydratase / histidinol-phosphatase: histidinol-phosphatase (Y11_16551).
Step 7: 3-(Imidazol-4-yl)-2-oxopropyl phosphate <=> L-Histidinol phosphate. L-Histidinol phosphate + 2-Oxoglutarate <=> 3-(Imidazol-4-yl)-2-oxopropyl phosphate + L-Glutamate (R03243, EC 2.6.1.9). Catalysed by histidinol-phosphate aminotransferase: Y11_16541, Y11_22481.
Step 8: L-Histidinol phosphate <=> L-Histidinol. L-Histidinol phosphate + H2O <=> L-Histidinol + Orthophosphate (R03013, EC 3.1.3.15). Catalysed by imidazoleglycerol-phosphate dehydratase / histidinol-phosphatase: histidinol-phosphatase; histidinol-phosphatase: Y11_03441.
Step 9: L-Histidinol <=> L-Histidinal. L-Histidinol + NAD+ <=> L-Histidinal + NADH + H+ (R03012, EC 1.1.1.23). Catalysed by histidinol dehydrogenase: Y11_16531.
Step 10: L-Histidinal <=> L-Histidine. L-Histidinal + H2O + NAD+ <=> L-Histidine + NADH + H+ (R01163, EC 1.1.1.23). Catalysed by histidinol dehydrogenase: Y11_16531.

Riboflavin biosynthesis, plants and bacteria, GTP => riboflavin/FMN/FAD (module M00125, complete in this genome):
Step 1: GTP <=> 2,5-Diamino-6-(5-phospho-D-ribosylamino)pyrimidin-4(3H)-one. GTP + 4 H2O <=> Formate + 2,5-Diamino-6-(5-phospho-D-ribosylamino)pyrimidin-4(3H)-one + 2 Orthophosphate (R00425, EC 3.5.4.25). Catalysed by GTP cyclohydrolase II: Y11_10591.
Step 2: 2,5-Diamino-6-(5-phospho-D-ribosylamino)pyrimidin-4(3H)-one <=> 5-Amino-6-(5'-phosphoribosylamino)uracil. 2,5-Diamino-6-(5-phospho-D-ribosylamino)pyrimidin-4(3H)-one + H2O <=> 5-Amino-6-(5'-phosphoribosylamino)uracil + Ammonia (R03459, EC 3.5.4.26). Catalysed by diaminohydroxyphosphoribosylaminopyrimidine deaminase / 5-amino-6-(5-phosphoribosylamino)uracil reductase: diaminohydroxyphosphoribosylam (Y11_20791).
Step 3: 5-Amino-6-(5'-phosphoribosylamino)uracil <=> 5-Amino-6-(5'-phospho-D-ribitylamino)uracil. 5-Amino-6-(5'-phospho-D-ribitylamino)uracil + NADP+ <=> 5-Amino-6-(5'-phosphoribosylamino)uracil + NADPH + H+ (R03458, EC 1.1.1.193). Catalysed by diaminohydroxyphosphoribosylaminopyrimidine deaminase / 5-amino-6-(5-phosphoribosylamino)uracil reductase: diaminohydroxyphosphoribosylam.
Step 4: 5-Amino-6-(5'-phospho-D-ribitylamino)uracil <=> 5-Amino-6-(1-D-ribitylamino)uracil. 5-Amino-6-(5'-phospho-D-ribitylamino)uracil + H2O <=> 5-Amino-6-(1-D-ribitylamino)uracil + Orthophosphate (R07280, EC 3.1.3.104). Catalysed by FMN hydrolase / 5-amino-6-(5-phospho-D-ribitylamino)uracil phosphatase: Y11_06681; FMN hydrolase / 5-amino-6-(5-phospho-D-ribitylamino)uracil phosphatase: Y11_33941.
Step 5: New starting compound: D-Ribulose 5-phosphate <=> L-3,4-Dihydroxybutan-2-one 4-phosphate. D-Ribulose 5-phosphate <=> L-3,4-Dihydroxybutan-2-one 4-phosphate + Formate (R07281, EC 4.1.99.12). Catalysed by 3,4-dihydroxy 2-butanone 4-phosphate synthase: Y11_24951.
Step 6: 5-Amino-6-(1-D-ribitylamino)uracil + L-3,4-Dihydroxybutan-2-one 4-phosphate <=> 6,7-Dimethyl-8-(D-ribityl)lumazine. 5-Amino-6-(1-D-ribitylamino)uracil + L-3,4-Dihydroxybutan-2-one 4-phosphate <=> 6,7-Dimethyl-8-(D-ribityl)lumazine + 2 H2O + Orthophosphate (R04457, EC 2.5.1.78). Catalysed by 6,7-dimethyl-8-ribityllumazine synthase: Y11_20781.
Step 7: 6,7-Dimethyl-8-(D-ribityl)lumazine <=> Riboflavin. 2 6,7-Dimethyl-8-(D-ribityl)lumazine <=> Riboflavin + 5-Amino-6-(1-D-ribitylamino)uracil (R00066, EC 2.5.1.9). Catalysed by riboflavin synthase: Y11_08271.
Step 8: Riboflavin <=> FMN. ATP + Riboflavin <=> ADP + FMN (R00549, EC 2.7.1.26). Catalysed by riboflavin kinase / FMN adenylyltransferase: riboflavin (Y11_38461).
Step 9: FMN <=> FAD. ATP + FMN <=> Diphosphate + FAD (R00161, EC 2.7.7.2). Catalysed by riboflavin kinase / FMN adenylyltransferase: riboflavin.

Menaquinone biosynthesis, chorismate (+ polyprenyl-PP) => menaquinol (module M00116, complete in this genome):
Step 1: Chorismate <=> Isochorismate (R01717, EC 5.4.4.2). Catalysed by menaquinone-specific isochorismate synthase: Y11_02421.
Step 2: Isochorismate <=> 2-Succinyl-5-enolpyruvyl-6-hydroxy-3-cyclohexene-1-carboxylate. Isochorismate + 2-Oxoglutarate <=> 2-Succinyl-5-enolpyruvyl-6-hydroxy-3-cyclohexene-1-carboxylate + CO2 (R08165, EC 2.2.1.9). Catalysed by 2-succinyl-5-enolpyruvyl-6-hydroxy-3-cyclohexene-1-carboxylate synthase: Y11_02441.
Step 3: 2-Succinyl-5-enolpyruvyl-6-hydroxy-3-cyclohexene-1-carboxylate <=> (1R,6R)-6-Hydroxy-2-succinylcyclohexa-2,4-diene-1-carboxylate. 2-Succinyl-5-enolpyruvyl-6-hydroxy-3-cyclohexene-1-carboxylate <=> (1R,6R)-6-Hydroxy-2-succinylcyclohexa-2,4-diene-1-carboxylate + Pyruvate (R08166, EC 4.2.99.20). Catalysed by 2-succinyl-6-hydroxy-2,4-cyclohexadiene-1-carboxylate synthase: Y11_02451.
Step 4: (1R,6R)-6-Hydroxy-2-succinylcyclohexa-2,4-diene-1-carboxylate <=> 2-Succinylbenzoate. 2-Succinylbenzoate + H2O <=> (1R,6R)-6-Hydroxy-2-succinylcyclohexa-2,4-diene-1-carboxylate (R04031, EC 4.2.1.113). Catalysed by o-succinylbenzoate synthase: Y11_02471.
Step 5: 2-Succinylbenzoate <=> 2-Succinylbenzoyl-CoA. ATP + 2-Succinylbenzoate + CoA <=> AMP + Diphosphate + 2-Succinylbenzoyl-CoA (R04030, EC 6.2.1.26). Catalysed by o-succinylbenzoate---CoA ligase: Y11_02481.
Step 6: 2-Succinylbenzoyl-CoA <=> 1,4-Dihydroxy-2-naphthoyl-CoA. 2-Succinylbenzoyl-CoA <=> 1,4-Dihydroxy-2-naphthoyl-CoA + H2O (R07263, EC 4.1.3.36). Catalysed by naphthoate synthase: Y11_02461.
Step 7: 1,4-Dihydroxy-2-naphthoyl-CoA <=> 1,4-Dihydroxy-2-naphthoate. 1,4-Dihydroxy-2-naphthoyl-CoA + H2O <=> 1,4-Dihydroxy-2-naphthoate + CoA (R07262, EC 3.1.2.28). Catalysed by 1,4-dihydroxy-2-naphthoyl-CoA hydrolase: Y11_08171.
Step 8: 1,4-Dihydroxy-2-naphthoate + all-trans-Polyprenyl diphosphate <=> Demethylmenaquinol. all-trans-Polyprenyl diphosphate + 1,4-Dihydroxy-2-naphthoate <=> Demethylmenaquinol + Diphosphate + CO2 (R10757, EC 2.5.1.74). Catalysed by 1,4-dihydroxy-2-naphthoate polyprenyltransferase: Y11_28231.
Step 9: Demethylmenaquinol <=> Menaquinol. Demethylmenaquinol + S-Adenosyl-L-methionine <=> Menaquinol + S-Adenosyl-L-homocysteine (R09736, EC 2.1.1.163). Catalysed by demethylmenaquinone methyltransferase / 2-methoxy-6-polyprenyl-1,4-benzoquinol methylase: Y11_34631.

Ubiquinone biosynthesis, prokaryotes, chorismate (+ polyprenyl-PP) => ubiquinol (module M00117, complete in this genome):
Step 1: Chorismate <=> 4-Hydroxybenzoate. 4-Hydroxybenzoate + Pyruvate <=> Chorismate (R01302, EC 4.1.3.40). Catalysed by chorismate lyase: Y11_27671.
Step 2: 4-Hydroxybenzoate + all-trans-Polyprenyl diphosphate <=> 4-Hydroxy-3-polyprenylbenzoate. all-trans-Polyprenyl diphosphate + 4-Hydroxybenzoate <=> 4-Hydroxy-3-polyprenylbenzoate + Diphosphate (R05000, EC 2.5.1.39). Catalysed by 4-hydroxybenzoate polyprenyltransferase: Y11_27661.
Step 3: 4-Hydroxy-3-polyprenylbenzoate <=> 2-Polyprenylphenol. 2-Polyprenylphenol + CO2 <=> 4-Hydroxy-3-polyprenylbenzoate (R04985, EC 4.1.1.98). Catalysed by 4-hydroxy-3-polyprenylbenzoate decarboxylase: Y11_34721; flavin prenyltransferase: Y11_01861.
Step 4: 2-Polyprenylphenol <=> 2-Polyprenyl-6-hydroxyphenol. 2-Polyprenylphenol + NADPH + H+ + Oxygen <=> 2-Polyprenyl-6-hydroxyphenol + NADP+ + H2O (R08768, EC 1.14.13.240). Catalysed by 2-polyprenylphenol 6-hydroxylase: Y11_39881.
Step 5: 2-Polyprenyl-6-hydroxyphenol <=> 2-Polyprenyl-6-methoxyphenol. 2-Polyprenyl-6-hydroxyphenol + S-Adenosyl-L-methionine <=> 2-Polyprenyl-6-methoxyphenol + S-Adenosyl-L-homocysteine (R08769, EC 2.1.1.222). Catalysed by 2-polyprenyl-6-hydroxyphenyl methylase / 3-demethylubiquinone-9 3-methyltransferase: Y11_02631.
Step 6: 2-Polyprenyl-6-methoxyphenol <=> 2-Methoxy-6-all-trans-polyprenyl-1,4-benzoquinol. 2-Polyprenyl-6-methoxyphenol + Oxygen <=> 2-Methoxy-6-all-trans-polyprenyl-1,4-benzoquinol + H2O (R12658, EC 1.14.13.-). Catalysed by 2-octaprenyl-6-methoxyphenol hydroxylase: Y11_39871.
Step 7: 2-Methoxy-6-all-trans-polyprenyl-1,4-benzoquinol <=> 5-Methoxy-2-methyl-3-(all-trans-polyprenyl)benzene-1,4-diol. S-Adenosyl-L-methionine + 2-Methoxy-6-all-trans-polyprenyl-1,4-benzoquinol <=> S-Adenosyl-L-homocysteine + 5-Methoxy-2-methyl-3-(all-trans-polyprenyl)benzene-1,4-diol (R09737, EC 2.1.1.201). Catalysed by demethylmenaquinone methyltransferase / 2-methoxy-6-polyprenyl-1,4-benzoquinol methylase: Y11_34631.
Step 8: 5-Methoxy-2-methyl-3-(all-trans-polyprenyl)benzene-1,4-diol <=> 3-Demethylubiquinol. 5-Methoxy-2-methyl-3-(all-trans-polyprenyl)benzene-1,4-diol + Reduced acceptor + Oxygen <=> 3-Demethylubiquinol + Acceptor + H2O (R12067, EC 1.14.99.60). Catalysed by 3-demethoxyubiquinol 3-hydroxylase: Y11_19051.
Step 9: 3-Demethylubiquinol <=> Ubiquinol. S-Adenosyl-L-methionine + 3-Demethylubiquinol <=> S-Adenosyl-L-homocysteine + Ubiquinol (R12657, EC 2.1.1.64). Catalysed by 2-polyprenyl-6-hydroxyphenyl methylase / 3-demethylubiquinone-9 3-methyltransferase: Y11_02631.

Siroheme biosynthesis, glutamyl-tRNA => siroheme (module M00846, complete in this genome):
Step 1: L-Glutamyl-tRNA(Glu) <=> (S)-4-Amino-5-oxopentanoate. Reaction R04109 (Y11_12561), as in step 2 of module M00121.
Step 2: (S)-4-Amino-5-oxopentanoate <=> 5-Aminolevulinate. Reaction R02272 (Y11_39661), as in step 3 of module M00121.
Step 3: 5-Aminolevulinate <=> Porphobilinogen. Reaction R00036 (Y11_34701), as in step 4 of module M00121.
Step 4: Porphobilinogen <=> Hydroxymethylbilane. Reaction R00084 (Y11_33861), as in step 5 of module M00121.
Step 5: Hydroxymethylbilane <=> Uroporphyrinogen III. Reaction R03165 (Y11_33851), as in step 6 of module M00121.
Step 6: Uroporphyrinogen III <=> Precorrin 2. 2 S-Adenosyl-L-methionine + Uroporphyrinogen III <=> 2 S-Adenosyl-L-homocysteine + Precorrin 2 (R03194, EC 2.1.1.107). Catalysed by uroporphyrin-III C-methyltransferase / precorrin-2 dehydrogenase / sirohydrochlorin ferrochelatase: siroheme (Y11_22861), siroheme (Y11_32401); uroporphyrin-III C-methyltransferase: Y11_16351, Y11_31571; uroporphyrin-III C-methyltransferase: Y11_33841.
Step 7: Precorrin 2 <=> Sirohydrochlorin. Precorrin 2 + NAD+ <=> Sirohydrochlorin + NADH + H+ (R03947, EC 1.3.1.76). Catalysed by uroporphyrin-III C-methyltransferase / precorrin-2 dehydrogenase / sirohydrochlorin ferrochelatase: siroheme.
Step 8: Sirohydrochlorin <=> Siroheme. Siroheme + 2 H+ <=> Fe2+ + Sirohydrochlorin (R02864, EC 4.99.1.4). Catalysed by uroporphyrin-III C-methyltransferase / precorrin-2 dehydrogenase / sirohydrochlorin ferrochelatase: siroheme.

Ubiquinone biosynthesis, O2-independent, prokaryotes, chorismate (+ polyprenyl-PP) => ubiquinol (module M00989, complete in this genome):
Step 1: Chorismate <=> 4-Hydroxybenzoate. Reaction R01302 (Y11_27671), as in step 1 of module M00117.
Step 2: 4-Hydroxybenzoate + all-trans-Polyprenyl diphosphate <=> 4-Hydroxy-3-polyprenylbenzoate. Reaction R05000 (Y11_27661), as in step 2 of module M00117.
Step 3: 4-Hydroxy-3-polyprenylbenzoate <=> 2-Polyprenylphenol. Reaction R04985 (Y11_34721, Y11_01861), as in step 3 of module M00117.
Step 4: 2-Polyprenylphenol <=> 2-Polyprenyl-6-hydroxyphenol. 2-Polyprenylphenol + Prephenate + Acceptor <=> 2-Polyprenyl-6-hydroxyphenol + Phenylpyruvate + CO2 + Reduced acceptor (R13439, EC 1.97.1.15). Catalysed by 2-(all-trans-polyprenyl)phenol 6-hydroxylase (prephenate) UbiU: Y11_36841; 2-(all-trans-polyprenyl)phenol 6-hydroxylase (prephenate) UbiV: Y11_36831.
Step 5: 2-Polyprenyl-6-hydroxyphenol <=> 2-Polyprenyl-6-methoxyphenol. Reaction R08769 (Y11_02631), as in step 5 of module M00117.
Step 6: 2-Polyprenyl-6-methoxyphenol <=> 2-Methoxy-6-all-trans-polyprenyl-1,4-benzoquinol. 2-Polyprenyl-6-methoxyphenol + Prephenate + Acceptor <=> 2-Methoxy-6-all-trans-polyprenyl-1,4-benzoquinol + Phenylpyruvate + CO2 + Reduced acceptor (R13440, EC 1.97.1.15). Catalysed by 2-(all-trans-polyprenyl)phenol 6-hydroxylase (prephenate) UbiU: Y11_36841; 2-(all-trans-polyprenyl)phenol 6-hydroxylase (prephenate) UbiV: Y11_36831.
Step 7: 2-Methoxy-6-all-trans-polyprenyl-1,4-benzoquinol <=> 5-Methoxy-2-methyl-3-(all-trans-polyprenyl)benzene-1,4-diol. Reaction R09737 (Y11_34631), as in step 7 of module M00117.
Step 8: 5-Methoxy-2-methyl-3-(all-trans-polyprenyl)benzene-1,4-diol <=> 3-Demethylubiquinol. 5-Methoxy-2-methyl-3-(all-trans-polyprenyl)benzene-1,4-diol + Prephenate + Acceptor <=> 3-Demethylubiquinol + Phenylpyruvate + CO2 + Reduced acceptor (R13441, EC 1.97.1.15). Catalysed by 2-(all-trans-polyprenyl)phenol 6-hydroxylase (prephenate) UbiU: Y11_36841; 2-(all-trans-polyprenyl)phenol 6-hydroxylase (prephenate) UbiV: Y11_36831.
Step 9: 3-Demethylubiquinol <=> Ubiquinol. Reaction R12657 (Y11_02631), as in step 9 of module M00117.

Shikimate pathway, phosphoenolpyruvate + erythrose-4P => chorismate (module M00022, complete in this genome):
Step 1: Phosphoenolpyruvate + D-Erythrose 4-phosphate <=> 2-Dehydro-3-deoxy-D-arabino-heptonate 7-phosphate. Phosphoenolpyruvate + D-Erythrose 4-phosphate + H2O <=> 2-Dehydro-3-deoxy-D-arabino-heptonate 7-phosphate + Orthophosphate (R01826, EC 2.5.1.54). Catalysed by 3-deoxy-7-phosphoheptulonate synthase: Y11_08121, Y11_18411, Y11_22001.
Step 2: 2-Dehydro-3-deoxy-D-arabino-heptonate 7-phosphate <=> 3-Dehydroquinate. 2-Dehydro-3-deoxy-D-arabino-heptonate 7-phosphate <=> 3-Dehydroquinate + Orthophosphate (R03083, EC 4.2.3.4). Catalysed by 3-dehydroquinate synthase: Y11_32341.
Step 3: 3-Dehydroquinate <=> 3-Dehydroshikimate. 3-Dehydroquinate <=> 3-Dehydroshikimate + H2O (R03084, EC 4.2.1.10). Catalysed by 3-dehydroquinate dehydratase II: Y11_27191.
Step 4: 3-Dehydroshikimate <=> Shikimate. Shikimate + NADP+ <=> 3-Dehydroshikimate + NADPH + H+ (R02413, EC 1.1.1.25). Catalysed by shikimate dehydrogenase: Y11_05431, Y11_33281.
Step 5: Shikimate <=> Shikimate 3-phosphate. ATP + Shikimate <=> ADP + Shikimate 3-phosphate (R02412, EC 2.7.1.71). Catalysed by shikimate kinase: Y11_21101, Y11_32331.
Step 6: Shikimate 3-phosphate <=> 5-O-(1-Carboxyvinyl)-3-phosphoshikimate. Phosphoenolpyruvate + Shikimate 3-phosphate <=> Orthophosphate + 5-O-(1-Carboxyvinyl)-3-phosphoshikimate (R03460, EC 2.5.1.19). Catalysed by 3-phosphoshikimate 1-carboxyvinyltransferase: Y11_04191.
Step 7: 5-O-(1-Carboxyvinyl)-3-phosphoshikimate <=> Chorismate. 5-O-(1-Carboxyvinyl)-3-phosphoshikimate <=> Chorismate + Orthophosphate (R01714, EC 4.2.3.5). Catalysed by chorismate synthase: Y11_01481.

Tryptophan biosynthesis, chorismate => tryptophan (module M00023, complete in this genome):
Step 1: Chorismate <=> Anthranilate. Chorismate + Ammonia <=> Anthranilate + Pyruvate + H2O (R00985, EC 4.1.3.27). Catalysed by anthranilate synthase component I: Y11_10751; anthranilate synthase component II: Y11_10761. Alternatively: Chorismate + L-Glutamine <=> Anthranilate + Pyruvate + L-Glutamate (R00986, EC 4.1.3.27). Catalysed by anthranilate synthase component I: Y11_10751; anthranilate synthase component II: Y11_10761.
Step 2: Anthranilate <=> N-(5-Phospho-D-ribosyl)anthranilate. N-(5-Phospho-D-ribosyl)anthranilate + Diphosphate <=> Anthranilate + 5-Phospho-alpha-D-ribose 1-diphosphate (R01073, EC 2.4.2.18). Catalysed by anthranilate phosphoribosyltransferase: Y11_10771.
Step 3: N-(5-Phospho-D-ribosyl)anthranilate <=> 1-(2-Carboxyphenylamino)-1-deoxy-D-ribulose 5-phosphate (R03509, EC 5.3.1.24). Catalysed by indole-3-glycerol phosphate synthase / phosphoribosylanthranilate isomerase: indole-3-glycerol (Y11_10781).
Step 4: 1-(2-Carboxyphenylamino)-1-deoxy-D-ribulose 5-phosphate <=> Indoleglycerol phosphate. 1-(2-Carboxyphenylamino)-1-deoxy-D-ribulose 5-phosphate <=> Indoleglycerol phosphate + CO2 + H2O (R03508, EC 4.1.1.48). Catalysed by indole-3-glycerol phosphate synthase / phosphoribosylanthranilate isomerase: indole-3-glycerol.
Step 5: Indoleglycerol phosphate <=> L-Tryptophan. L-Serine + Indoleglycerol phosphate <=> L-Tryptophan + D-Glyceraldehyde 3-phosphate + H2O (R02722, EC 4.2.1.20). Catalysed by tryptophan synthase alpha chain: Y11_10801; tryptophan synthase beta chain: Y11_10791.

Glyoxylate cycle (module M00012, complete in this genome):
Step 1: Acetyl-CoA + Oxaloacetate <=> Citrate. Citrate + CoA <=> Acetyl-CoA + H2O + Oxaloacetate (R00351, EC 2.3.3.1). Catalysed by citrate synthase: Y11_18651.
Step 2: Citrate <=> cis-Aconitate. Citrate <=> cis-Aconitate + H2O (R01325, EC 4.2.1.3). Catalysed by aconitate hydratase 2 / 2-methylisocitrate dehydratase: Y11_39361; aconitate hydratase A / 2-methylisocitrate dehydratase: Y11_10601.
Step 3: cis-Aconitate <=> Isocitrate. Isocitrate <=> cis-Aconitate + H2O (R01900, EC 4.2.1.3). Catalysed by aconitate hydratase 2 / 2-methylisocitrate dehydratase: Y11_39361; aconitate hydratase A / 2-methylisocitrate dehydratase: Y11_10601.
Step 4: Isocitrate <=> Glyoxylate. Isocitrate <=> Succinate + Glyoxylate (R00479, EC 4.1.3.1). Catalysed by isocitrate/methylisocitrate lyase: Y11_27841.
Step 5: Acetyl-CoA + Glyoxylate <=> (S)-Malate. (S)-Malate + CoA <=> Acetyl-CoA + H2O + Glyoxylate (R00472, EC 2.3.3.9). Catalysed by malate synthase: Y11_27851.
Step 6: (S)-Malate <=> Oxaloacetate. (S)-Malate + NAD+ <=> Oxaloacetate + NADH + H+ (R00342, EC 1.1.1.37). Catalysed by malate dehydrogenase: Y11_36521.

Threonine biosynthesis, aspartate => homoserine => threonine (module M00018, complete in this genome):
Step 1: L-Aspartate <=> 4-Phospho-L-aspartate. ATP + L-Aspartate <=> ADP + 4-Phospho-L-aspartate (R00480, EC 2.7.2.4). Catalysed by aspartate kinase: Y11_27771; bifunctional aspartokinase / homoserine dehydrogenase 1: aspartokinase (Y11_38311); bifunctional aspartokinase / homoserine dehydrogenase 2: aspartokinase (Y11_28141).
Step 2: 4-Phospho-L-aspartate <=> L-Aspartate 4-semialdehyde. L-Aspartate 4-semialdehyde + Orthophosphate + NADP+ <=> 4-Phospho-L-aspartate + NADPH + H+ (R02291, EC 1.2.1.11). Catalysed by aspartate-semialdehyde dehydrogenase: Y11_31791.
Step 3: L-Aspartate 4-semialdehyde <=> L-Homoserine. L-Homoserine + NAD+ <=> L-Aspartate 4-semialdehyde + NADH + H+ (R01773, EC 1.1.1.3). Catalysed by bifunctional aspartokinase / homoserine dehydrogenase 1: aspartokinase; bifunctional aspartokinase / homoserine dehydrogenase 2: aspartokinase. Alternatively: L-Homoserine + NADP+ <=> L-Aspartate 4-semialdehyde + NADPH + H+ (R01775, EC 1.1.1.3). Catalysed by bifunctional aspartokinase / homoserine dehydrogenase 1: aspartokinase; bifunctional aspartokinase / homoserine dehydrogenase 2: aspartokinase.
Step 4: L-Homoserine <=> O-Phospho-L-homoserine. ATP + L-Homoserine <=> ADP + O-Phospho-L-homoserine (R01771, EC 2.7.1.39). Catalysed by homoserine kinase: Y11_38321.
Step 5: O-Phospho-L-homoserine <=> L-Threonine. O-Phospho-L-homoserine + H2O <=> L-Threonine + Orthophosphate (R01466, EC 4.2.3.1). Catalysed by threonine synthase: Y11_38331.

Pantothenate biosynthesis, valine/L-aspartate => pantothenate (module M00119, complete in this genome):
Step 1: L-Valine <=> 3-Methyl-2-oxobutanoic acid. Reaction R01214 (Y11_33431), as in step 5 of module M00019.
Step 2: 3-Methyl-2-oxobutanoic acid <=> 2-Dehydropantoate. 5,10-Methylenetetrahydrofolate + 3-Methyl-2-oxobutanoic acid + H2O <=> Tetrahydrofolate + 2-Dehydropantoate (R01226, EC 2.1.2.11). Catalysed by 3-methyl-2-oxobutanoate hydroxymethyltransferase: Y11_39531.
Step 3: 2-Dehydropantoate <=> (R)-Pantoate. (R)-Pantoate + NADP+ <=> 2-Dehydropantoate + NADPH + H+ (R02472, EC 1.1.1.169). Catalysed by 2-dehydropantoate 2-reductase: Y11_15461, Y11_20681.
Step 4: New starting compound: L-Aspartate <=> beta-Alanine. L-Aspartate <=> beta-Alanine + CO2 (R00489, EC 4.1.1.11, 4.1.1.15). Catalysed by aspartate 1-decarboxylase: Y11_39511; glutamate decarboxylase: Y11_25651, Y11_25661.
Step 5: (R)-Pantoate + beta-Alanine <=> Pantothenate. ATP + (R)-Pantoate + beta-Alanine <=> AMP + Diphosphate + Pantothenate (R02473, EC 6.3.2.1). Catalysed by pantoate--beta-alanine ligase: Y11_39521.

Leucine biosynthesis, 2-oxoisovalerate => 2-oxoisocaproate (module M00432, complete in this genome):
Step 1: 3-Methyl-2-oxobutanoic acid + Acetyl-CoA <=> alpha-Isopropylmalate. alpha-Isopropylmalate + CoA <=> Acetyl-CoA + 3-Methyl-2-oxobutanoic acid + H2O (R01213, EC 2.3.3.13). Catalysed by 2-isopropylmalate synthase: Y11_38861.
